One subsystem of Model Exported from COBRA Toolbox (hongzhonglu/yeast_GEM_multi_omics_analysis), a genome-scale metabolic model of Saccharomyces cerevisiae S288C: 13 reactions.

reaction | equation | compartment | EC | gene rule | PMID
H2O transport, cytoplasm-vacuolar membrane | H2O (s_0803) ⇌ H2O (s_2976) | cytoplasm | - | - | -
H+ transport, cytoplasm-vacuolar membrane | H+ (s_0794) ⇌ H+ (s_3164) | cytoplasm | - | - | -
ATP transport, cytoplasm-vacuolar membrane | ATP (s_0434) ⇌ ATP (s_3341) | cytoplasm | - | - | -
ADP transport, cytoplasm-vacuolar membrane | ADP (s_0394) ⇌ ADP (s_3342) | cytoplasm | - | - | -
carbon dioxide transport, cytoplasm-vacuolar membrane | carbon dioxide (s_0456) ⇌ carbon dioxide (s_3165) | cytoplasm | - | - | -
1-phosphatidyl-1D-myo-inositol 3,5-bisphosphate (1-16:0, 2-16:1) transport, vacuolar membrane-cytoplasm | 1-phosphatidyl-1D-myo-inositol 3,5-bisphosphate (1-16:0, 2-16:1) (s_3416) ⇌ 1-phosphatidyl-1D-myo-inositol 3,5-bisphosphate (1-16:0, 2-16:1) (s_3600) | cytoplasm | - | - | -
1-phosphatidyl-1D-myo-inositol 3,5-bisphosphate (1-16:1, 2-16:1) transport, vacuolar membrane-cytoplasm | 1-phosphatidyl-1D-myo-inositol 3,5-bisphosphate (1-16:1, 2-16:1) (s_3417) ⇌ 1-phosphatidyl-1D-myo-inositol 3,5-bisphosphate (1-16:1, 2-16:1) (s_3601) | cytoplasm | - | - | -
1-phosphatidyl-1D-myo-inositol 3,5-bisphosphate (1-18:0, 2-16:1) transport, vacuolar membrane-cytoplasm | 1-phosphatidyl-1D-myo-inositol 3,5-bisphosphate (1-18:0, 2-16:1) (s_3418) ⇌ 1-phosphatidyl-1D-myo-inositol 3,5-bisphosphate (1-18:0, 2-16:1) (s_3602) | cytoplasm | - | - | -
1-phosphatidyl-1D-myo-inositol 3,5-bisphosphate (1-18:1, 2-16:1) transport, vacuolar membrane-cytoplasm | 1-phosphatidyl-1D-myo-inositol 3,5-bisphosphate (1-18:1, 2-16:1) (s_3419) ⇌ 1-phosphatidyl-1D-myo-inositol 3,5-bisphosphate (1-18:1, 2-16:1) (s_3603) | cytoplasm | - | - | -
1-phosphatidyl-1D-myo-inositol 3,5-bisphosphate (1-16:0, 2-18:1) transport, vacuolar membrane-cytoplasm | 1-phosphatidyl-1D-myo-inositol 3,5-bisphosphate (1-16:0, 2-18:1) (s_3420) ⇌ 1-phosphatidyl-1D-myo-inositol 3,5-bisphosphate (1-16:0, 2-18:1) (s_3604) | cytoplasm | - | - | -
1-phosphatidyl-1D-myo-inositol 3,5-bisphosphate (1-16:1, 2-18:1) transport, vacuolar membrane-cytoplasm | 1-phosphatidyl-1D-myo-inositol 3,5-bisphosphate (1-16:1, 2-18:1) (s_3421) ⇌ 1-phosphatidyl-1D-myo-inositol 3,5-bisphosphate (1-16:1, 2-18:1) (s_3605) | cytoplasm | - | - | -
1-phosphatidyl-1D-myo-inositol 3,5-bisphosphate (1-18:0, 2-18:1) transport, vacuolar membrane-cytoplasm | 1-phosphatidyl-1D-myo-inositol 3,5-bisphosphate (1-18:0, 2-18:1) (s_3422) ⇌ 1-phosphatidyl-1D-myo-inositol 3,5-bisphosphate (1-18:0, 2-18:1) (s_3606) | cytoplasm | - | - | -
1-phosphatidyl-1D-myo-inositol 3,5-bisphosphate (1-18:1, 2-18:1) transport, vacuolar membrane-cytoplasm | 1-phosphatidyl-1D-myo-inositol 3,5-bisphosphate (1-18:1, 2-18:1) (s_3423) ⇌ 1-phosphatidyl-1D-myo-inositol 3,5-bisphosphate (1-18:1, 2-18:1) (s_3607) | cytoplasm | - | - | -

Subsystem: Transport [c, vm]